Butanoate metabolism in Nocardia donostiensis
Subsystem of 1538463.5 (emmamglass/ProbioticsAndWomensHealth), a genome-scale metabolic model of Nocardia donostiensis. It holds 10 reactions and 15 genes.
The model file names no subsystems; reactions are grouped by the subsystem or pathway that their identifiers have in BiGG, VMH, KEGG or MetaCyc, so a group may be only a fragment of its pathway.
Identifiers like gor:KTR9_4592 are KEGG genes, often of other species, which seem to stand in for this genome's matching genes.

reaction | equation | compartment | EC | gene rule | PMID
rxn38971_c: 4-hydroxybutanoate:NADP+ oxidoreductase | 4-Oxobutanoate + NADPH + H+ ⇌ 4-Hydroxybutanoate + NADP | cytosol | 1.1.1.-, 1.1.1.co, 1.2.1.16 | gor:KTR9_4592 | -
rxn00803_c: Maleate cis-trans-isomerase | Maleate ⇌ Fumarate | cytosol | 5.2.1.1 | svi:Svir_30140 or nbr:O3I_030465 | -
rxn01686_c: (S,S)-Butane-2,3-diol:NAD+ oxidoreductase | (S,S)-2,3-Butanediol + NAD ⇌ NADH + H+ + ACTN | cytosol | 1.1.1.76 | sphd:HY78_08930 or nio:NITINOP_1309 or amyc:CU254_30915 or bcen:DM39_3413 or svt:SVTN_05260 | -
rxn01685_c: Acetoin:NAD+ oxidoreductase | ACTN + NAD ⇌ DTYL + NADH + H+ | cytosol | 1.1.1.-, 1.1.1.304, 1.1.1.5 | sphd:HY78_08930 or nio:NITINOP_1309 or amyc:CU254_30915 or bcen:DM39_3413 or svt:SVTN_05260 | -
rxn15373_c: (R)-Acetoin:NAD+ oxidoreductase | (-)-acetoin + NAD ⇌ NADH + H+ + DTYL | cytosol | 1.1.1.303 | rqi:C1M55_23380 | -
rxn02112_c: (R,R)-Butane-2,3-diol:NAD+ oxidoreductase | BDOH + NAD ⇌ NADH + H+ + ACTN | cytosol | 1.1.1.4 | rqi:C1M55_23380 | -
rxn15439_c: (E)-Glutaconate CoA-transferase | (S)-2-Hydroxyglutarate + Acetyl-CoA ⇌ 2-Hydroxyglutaryl-CoA + Acetate | cytosol | 2.8.3.12 | thu:AC731_008505 or roa:Pd630_LPD01153 | -
rxn34627_c: butanal dehydrogenase | Butanal + NAD + CoA ⇌ NADH + H+ + Butyryl-CoA | cytosol | 1.2.1.10, 1.2.1.57, 1.2.1.87 | nca:Noca_1650 or nfa:NFA_4660 | -
rxn00160_c: (R)-Malate:NAD+ oxidoreductase (decarboxylating) | D-Malate + NAD ⇌ NADH + CO2 + Pyruvate | cytosol | 1.1.1.83 | nod:FOH10_12870 | -
rxn00988_c: Acetoacetate:CoA ligase (AMP-forming) | ATP + CoA + Acetoacetate → PPi + AMP + H+ + Acetoacetyl-CoA | cytosol | 6.2.1.16 | ncy:NOCYR_4825 | -

Genes: gor:KTR9_4592, svi:Svir_30140, nbr:O3I_030465, sphd:HY78_08930, nio:NITINOP_1309, amyc:CU254_30915, bcen:DM39_3413, svt:SVTN_05260, thu:AC731_008505, roa:Pd630_LPD01153, nca:Noca_1650, nfa:NFA_4660, nod:FOH10_12870, ncy:NOCYR_4825, rqi:C1M55_23380